One subsystem of Model Exported from COBRA Toolbox (hongzhonglu/yeast_GEM_multi_omics_analysis), a genome-scale metabolic model of Saccharomyces cerevisiae S288C: 12 reactions and 17 genes.

1. pyruvate decarboxylase (aldedyde-forming)
   2-oxobutanoate + H+ => carbon dioxide + propanal  (cytoplasm)
   Genes: PDC6 [YGR087C] or PDC1 [YLR044C] or PDC5 [YLR134W]
   Note: added for FA ester pathways (PR #190)

2. aldehyde dehydrogenase (1-propanol, NAD)
   H+ + NADH + propanal => NAD + propanol  (cytoplasm)
   Genes: ADH5 [YBR145W] or SFA1 [YDL168W] or ADH1 [YOL086C]
   Note: added for FA ester pathways (PR #190)

3. aldehyde dehydrogenase (1-propanol, NADP)
   H+ + NADPH + propanal => NADP(+) + propanol  (cytoplasm)
   Genes: ADH7 [YCR105W] or YPR1 [YDR368W] or ADH6 [YMR318C]
   Note: added for FA ester pathways (PR #190)

4. aldehyde dehydrogenase
   H2O + NAD + propanal <=> H+ + NADH + propionate  (cytoplasm)
   Genes: ALD2 [YMR170C] or ALD3 [YMR169C] or ALD4 [YOR374W]
   Note: added for FA ester pathways (PR #190)

5. aldehyde dehydrogenase (methionol, NAD)
   H+ + NADH + methional => NAD + methionol  (cytoplasm)
   Genes: ADH5 [YBR145W] or SFA1 [YDL168W] or ADH1 [YOL086C]
   Note: added for FA ester pathways (PR #190)

6. aldehyde dehydrogenase (methionol, NADP)
   H+ + NADPH + methional => NADP(+) + methionol  (cytoplasm)
   Genes: ADH7 [YCR105W] or YPR1 [YDR368W] or ADH6 [YMR318C]
   Note: added for FA ester pathways (PR #190)

7. pyruvate decarboxylase (hydroxy-phenyl)
   3-(4-hydroxyphenyl)pyruvate + H+ => carbon dioxide + (4-hydroxyphenyl)acetaldehyde  (cytoplasm)
   Genes: PDC6 [YGR087C] or PDC1 [YLR044C] or PDC5 [YLR134W]
   Note: added for FA ester pathways (PR #190)

8. aldehyde dehydrogenase (tyrosol, NAD)
   H+ + NADH + (4-hydroxyphenyl)acetaldehyde => NAD + tyrosol  (cytoplasm)
   Genes: ADH5 [YBR145W] or SFA1 [YDL168W] or ADH1 [YOL086C]
   Note: added for FA ester pathways (PR #190)

9. aldehyde dehydrogenase (tyrosol, NADP)
   H+ + NADPH + (4-hydroxyphenyl)acetaldehyde => NADP(+) + tyrosol  (cytoplasm)
   Genes: ADH7 [YCR105W] or YPR1 [YDR368W] or ADH6 [YMR318C]
   Note: added for FA ester pathways (PR #190)

10. short-chain-fatty-acid-CoA ligase (propionate)
   ATP + coenzyme A + propionate <=> AMP + diphosphate + propionyl-CoA  (cytoplasm)
   Genes: FAA1 [YOR317W] or FAA2 [YER015W] or FAA3 [YIL009W] or FAA4 [YMR246W]
   Note: added for FA ester pathways (PR #190)

11. isobutyraldehyde dehydrogenase, c
   H2O + isobutyraldehyde + NAD <=> 2 H+ + NADH + isobutyrate  (cytoplasm)
   Genes: ALD4 [YOR374W] or ALD6 [YPL061W]
   Note: Volatile esters and polyphosphate curation (PR #337)

12. 2-methylbutanal dehydrogenase, c
   2-methylbutanal + H2O + NAD <=> 2 H+ + NADH + 2-methylbutyrate  (cytoplasm)
   Genes: ALD4 [YOR374W] or ALD6 [YPL061W]
   Note: Volatile esters and polyphosphate curation (PR #337)

Genes: PDC6, PDC1, PDC5, ADH5, SFA1, ADH1, ADH7, YPR1, ADH6, ALD2, ALD3, ALD4, FAA1, FAA2, FAA3, FAA4, ALD6

Subsystem: Fatty acid ester pathway